One subsystem of Lactobacillus plantarum strain Nizo2029 (Tjmoutinho/Lactobacillus), a genome-scale metabolic model of Lactiplantibacillus plantarum: 21 reactions and 29 genes.
The model file names no subsystems; reactions are grouped by the subsystem or pathway that their identifiers have in BiGG, VMH, KEGG or MetaCyc, so a group may be only a fragment of its pathway.

1. ATP:L-aspartate 4-phosphotransferase, EC 2.7.2.4
   ATP + L-Aspartate ⇌ ADP + 4-Phospho-L-aspartate  (cytosol)
   Genes: (1590_._231_._peg_._1103 or 1590_._231_._peg_._2349) or 1590_._231_._peg_._1748

2. L-Aspartate-4-semialdehyde:NADP+ oxidoreductase (phosphorylating), EC 1.2.1.11
   NADPH + H+ + 4-Phospho-L-aspartate → NADP + Phosphate + L-Aspartate4-semialdehyde  (cytosol)
   Genes: 1590_._231_._peg_._2169 or 1590_._231_._peg_._2169

3. L-Homoserine:NAD+ oxidoreductase, EC 1.1.1.3
   NAD + L-Homoserine ⇌ NADH + H+ + L-Aspartate4-semialdehyde  (cytosol)
   Genes: (1590_._231_._peg_._1927 or 1590_._231_._peg_._864) or (1590_._231_._peg_._1927 or 1590_._231_._peg_._864)

4. L-Homoserine:NADP+ oxidoreductase, EC 1.1.1.3
   NADP + L-Homoserine ⇌ NADPH + H+ + L-Aspartate4-semialdehyde  (cytosol)
   Genes: (1590_._231_._peg_._1927 or 1590_._231_._peg_._864) or (1590_._231_._peg_._1927 or 1590_._231_._peg_._864)

5. ATP:(R)-glycerate 3-phosphotransferase, EC 2.7.1.31
   ATP + Glycerate ⇌ ADP + H+ + 3-Phosphoglycerate  (cytosol)
   Genes: 1590_._231_._peg_._2659

6. 3-Phospho-D-glycerate:NAD+ 2-oxidoreductase, EC 1.1.1.95
   NAD + 3-Phosphoglycerate ⇌ NADH + H+ + 3-Phosphonooxypyruvate  (cytosol)
   Genes: 1590_._231_._peg_._259 or 1590_._231_._peg_._978

7. 3-Phosphoserine:2-oxoglutarate aminotransferase, EC 2.6.1.52
   2-Oxoglutarate + phosphoserine ⇌ L-Glutamate + 3-Phosphonooxypyruvate  (cytosol)
   Genes: 1590_._231_._peg_._260

8. D-Glycerate:NADP+ 2-oxidoreductase, EC 1.1.1.79, 1.1.1.81
   NADP + Glycerate ⇌ NADPH + H+ + Hydroxypyruvate  (cytosol)
   Genes: 1590_._231_._peg_._3142 or 1590_._231_._peg_._3142

9. D-Glycerate:NAD+ 2-oxidoreductase, EC 1.1.1.26, 1.1.1.29, 1.1.1.81
   NAD + Glycerate ⇌ NADH + H+ + Hydroxypyruvate  (cytosol)
   Genes: 1590_._231_._peg_._3142 or 1590_._231_._peg_._3142 or 1590_._231_._peg_._3142

10. ATP:L-homoserine O-phosphotransferase, EC 2.7.1.39
   ATP + L-Homoserine ⇌ ADP + H+ + O-Phospho-L-homoserine  (cytosol)
   Genes: 1590_._231_._peg_._865

11. O-phospho-L-homoserine phosphate-lyase (adding water;L-threonine-forming), EC 4.2.3.1, 4.2.99.2
   H2O + O-Phospho-L-homoserine → Phosphate + L-Threonine  (cytosol)
   Genes: 1590_._231_._peg_._950

12. L-Arginine:glycine amidinotransferase, EC 2.1.4.1
   Glycine + L-Arginine ⇌ Ornithine + Glycocyamine  (cytosol)
   Genes: 1590_._231_._peg_._2090 or 1590_._231_._peg_._340

13. rxn12191, EC 1.1.1.-, 1.1.1.1
   NADP + Choline ⇌ NADPH + H+ + Betaine aldehyde  (cytosol)
   Genes: 1590_._231_._peg_._1319 or 1590_._231_._peg_._1687 or 1590_._231_._peg_._383 or 1590_._231_._peg_._548 or 1590_._231_._peg_._625

14. choline dehydrogenase, EC 1.1.1.1
   NAD + Choline ⇌ NADH + H+ + Betaine aldehyde  (cytosol)
   Genes: 1590_._231_._peg_._1319 or 1590_._231_._peg_._1687 or 1590_._231_._peg_._383 or 1590_._231_._peg_._548 or 1590_._231_._peg_._625

15. L-cystathionine cysteine-lyase (deaminating; 2-oxobutanoate-forming), EC 4.4.1.1
   H2O + Cystathionine → NH3 + L-Cysteine + 2-Oxobutyrate  (cytosol)
   Genes: 1590_._231_._peg_._1611

16. L-serine hydro-lyase (adding hydrogen sulfide, L-cysteine-forming), EC 4.2.1.22
   L-Serine + H+ + H2S ⇌ H2O + L-Cysteine  (cytosol)
   Genes: 1590_._231_._peg_._1612

17. D-serine ammonia-lyase, EC 4.3.1.18
   D-Serine → NH3 + Pyruvate  (cytosol)
   Genes: 1590_._231_._peg_._966

18. L-serine ammonia-lyase, EC 4.2.1.13, 4.3.1.17, 4.3.1.19
   L-Serine → NH3 + Pyruvate  (cytosol)
   Genes: 1590_._231_._peg_._1769 and 1590_._231_._peg_._1770

19. 5,10-Methylenetetrahydrofolate:glycine hydroxymethyltransferase, EC 2.1.2.1
   H2O + Glycine + 5-10-Methylenetetrahydrofolate ⇌ L-Serine + Tetrahydrofolate  (cytosol)
   Genes: 1590_._231_._peg_._1040

20. L-serine hydro-lyase [adding 1-C-(indol-3-yl)glycerol 3-phosphate; L-tryptophan and glyceraldehyde-3-phosphate-forming], EC 4.2.1.20
   L-Serine + Indoleglycerol phosphate → H2O + L-Tryptophan + Glyceraldehyde3-phosphate  (cytosol)
   Genes: 1590_._231_._peg_._543 and 1590_._231_._peg_._544

21. S-aminomethyldihydrolipoylprotein:(6S)-tetrahydrofolate aminomethyltransferase (ammonia-forming), EC 2.1.2.10
   Tetrahydrofolate + S-Aminomethyldihydrolipoylprotein → NH3 + 5-10-Methylenetetrahydrofolate + Dihydrolipolprotein  (cytosol)
   Genes: 1590_._231_._peg_._461

Subsystem: Glycine, serine and threonine metabolism